2047.689 (emmamglass/PATHGENN): fatty acid beta-oxidation II (peroxisome)
Organism: Rothia dentocariosa
3 reactions and 2 genes.
The model file names no subsystems; reactions are grouped by the subsystem or pathway that their identifiers have in BiGG, VMH, KEGG or MetaCyc, so a group may be only a fragment of its pathway.
Identifiers like fnu:FN1424 are KEGG genes, often of other species, which seem to stand in for this genome's matching genes.

1. Acyl-Coa Oxidase, EC 1.3.3.6
   Hexanoyl-CoA + O2 → H2O2 + (2E)-Hexenoyl-CoA  (cytosol)
   Genes: fnu:FN1424 or rdn:HMPREF0733_11794

2. Acyl-Coa Oxidase, EC 1.3.3.6
   Myristoyl-CoA + O2 → H2O2 + (2E)-Tetradecenoyl-CoA  (cytosol)
   Genes: rdn:HMPREF0733_11794

3. Acyl-Coa Oxidase, EC 1.3.3.6
   O2 + Palmitoyl-CoA → H2O2 + (2E)-Hexadecenoyl-CoA  (cytosol)
   Genes: rdn:HMPREF0733_11794